Inositol phosphate metabolism in Helicobacter pylori GAM250AFi
Subsystem of AGORA2 Helicobacter pylori GAM250AFi, a genome-scale metabolic model of Helicobacter pylori GAM250AFi, version 2.01. It holds 3 reactions and 4 genes.
Reactions are grouped by the subsystem they have in other AGORA2 strains.

1. Inositol-1, 4, 5-Trisphosphate 3-Kinase
   ATP + 1D-myo-inositol 1,4,5-trisphosphate(6-) -> ADP + H+ + 1D-myo-inositol 1,3,4,5-tetrakisphosphate(8-)  (cytoplasm)
   Genes: HMPREF1411_RS07710 or WP_001949946.1
   MetaNetX MNXR101564

2. myo-Inositol-hexakisphosphate 6-phosphohydrolase
   H2O + myo-inositol hexakisphosphate(12-) <-> myo-inositol 1,3,4,5,6-pentakisphosphate(10-) + phosphate  (cytoplasm)
   Genes: HMPREF1411_RS02515

3. ATP:1-phosphatidyl-1D-myo-inositol-4-phosphate 5-phosphotransferase
   ATP + 1-phosphatidyl-1D-myo-inositol 4-phosphate(3-) <-> ADP + H+ + phosphatidylinositol 4,5-bisphosphate  (cytoplasm)
   Genes: WP_001164295.1

Genes: HMPREF1411_RS07710, WP_001949946.1, HMPREF1411_RS02515, WP_001164295.1